xanthine and xanthosine salvage in an organism or community that the file does not name
Subsystem of Faecimonas_intestinavium_corn_gapFilled_adapted (ParkinsonLab/Chicken_microbiome), a genome-scale metabolic model of an organism or community that the file does not name. It holds 11 reactions and 2 genes.

1. Adenosine:phosphate alpha-D-ribosyltransferase (rxn01138_c0), EC 2.4.2.1
   Phosphate + Adenosine <=> Ribose 1-phosphate + Adenine  (cytosol)
   Genes: k141_458_594_1304

2. Deoxyadenosine:orthophosphate ribosyltransferase (rxn01859_c0), EC 2.4.2.1
   Phosphate + Deoxyadenosine <=> Adenine + deoxyribose-1-phosphate  (cytosol)
   Genes: k141_458_594_1304

3. Deoxyguanosine:orthophosphate ribosyltransferase (rxn01446_c0), EC 2.4.2.2, 2.4.2.4
   Phosphate + Deoxyguanosine <=> deoxyribose-1-phosphate + Guanine  (cytosol)
   Genes: k141_458_594_1304 or k141_485_44430_43258

4. guanosine:phosphate alpha-D-ribosyltransferase (rxn01548_c0), EC 2.4.2.1
   Phosphate + Guanosine <=> Ribose 1-phosphate + Guanine  (cytosol)
   Genes: k141_458_594_1304

5. inosine:phosphate alpha-D-ribosyltransferase (rxn01358_c0), EC 2.4.2.1
   Phosphate + Inosine <=> Ribose 1-phosphate + HYXN  (cytosol)
   Genes: k141_458_594_1304

6. Deoxyinosine:orthophosphate ribosyltransferase (rxn01985_c0), EC 2.4.2.2, 2.4.2.4
   Phosphate + Deoxyinosine <=> deoxyribose-1-phosphate + HYXN  (cytosol)
   Genes: k141_458_594_1304 or k141_485_44430_43258

7. deoxyuridine:orthophosphate 2-deoxy-D-ribosyltransferase (rxn01799_c0), EC 2.4.2.2, 2.4.2.4
   Phosphate + Deoxyuridine <=> Uracil + deoxyribose-1-phosphate  (cytosol)
   Genes: k141_458_594_1304 or k141_485_44430_43258

8. purine-nucleoside:phosphate ribosyltransferase (rxn01684_c0), EC 2.4.2.1
   Phosphate + Nebularine <=> Ribose 1-phosphate + Purine  (cytosol)
   Genes: k141_458_594_1304

9. N-Ribosylnicotinamide:orthophosphate ribosyltransferase (rxn01646_c0), EC 2.4.2.1
   Phosphate + N-Ribosylnicotinamide => H+ + Ribose 1-phosphate + Nicotinamide  (cytosol)
   Genes: k141_458_594_1304

10. Nicotinate D-ribonucleoside:orthophosphate ribosyltransferase (rxn01647_c0), EC 2.4.2.1
   Phosphate + Nicotinate D-ribonucleoside => H+ + Ribose 1-phosphate + Niacin  (cytosol)
   Genes: k141_458_594_1304

11. Xanthosine:orthophosphate ribosyltransferase (rxn01649_c0), EC 2.4.2.1
   Phosphate + Xanthosine => Ribose 1-phosphate + XAN  (cytosol)
   Genes: k141_458_594_1304

Genes: k141_458_594_1304, k141_485_44430_43258